Glucosinolate biosynthesis in Faucicola osloensis
Subsystem of 34062.31 (emmamglass/PATHGENN), a genome-scale metabolic model of Faucicola osloensis. It holds 6 reactions and 1 gene.
The model file names no subsystems; reactions are grouped by the subsystem or pathway that their identifiers have in BiGG, VMH, KEGG or MetaCyc, so a group may be only a fragment of its pathway.
Gene identifiers with a prefix, such as mos:AXE82_02970, appear to be sequence matches in KEGG and can belong to other species.

reaction | equation | compartment | EC | gene rule | PMID
2-(2'-methylthio)ethylmalate hydroxymutase | 2-(2'-Methylthio)ethylmalate <=> 3-(2'-Methylthio)ethylmalate | cytosol | 5.4.4.- | mos:AXE82_02970 | -
2-(3'-methylthio)heptylmalate hydroxymutase | 2-(7'-Methylthio)heptylmalate <=> 3-(7'-Methylthio)heptylmalate | cytosol | 5.4.4.- | mos:AXE82_02970 | -
2-(3'-methylthio)butylmalate hydroxymutase | 2-(4'-Methylthio)butylmalate <=> 3-(4'-Methylthio)butylmalate | cytosol | 5.4.4.- | mos:AXE82_02970 | -
2-(3'-methylthio)pentylmalate hydroxymutase | 2-(5'-Methylthio)pentylmalate <=> 3-(5'-Methylthio)pentylmalate | cytosol | 5.4.4.- | mos:AXE82_02970 | -
2-(3'-methylthio)hexylmalate hydroxymutase | 2-(6'-Methylthio)hexylmalate <=> 3-(6'-Methylthio)hexylmalate | cytosol | 5.4.4.- | mos:AXE82_02970 | -
2-(3'-methylthio)propylmalate hydroxymutase | 2-(3'-Methylthio)propylmalate <=> 3-(3'-Methylthio)propylmalate | cytosol | 5.4.4.- | mos:AXE82_02970 | -